Plant polysaccharide degradation in Eisenbergiella nov ERR2221109
Subsystem of AGORA2 Eisenbergiella nov ERR2221109, a genome-scale metabolic model of Eisenbergiella nov ERR2221109, version 2.01. It holds 6 reactions and 28 genes.

- Arabinotriose + 2 H2O → 3 L-arabinose in the extracellular space. arabinotriose arabinosidase (EC 3.2.1.55), encoded by (ERR2221109.contigs.RAST.CDS.2709 or ERR2221109.contigs.RAST.CDS.6442 or ERR2221109.contigs.RAST.CDS.6320 or ERR2221109.contigs.RAST.CDS.6440 or ERR2221109.contigs.RAST.CDS.5413 or ERR2221109.contigs.RAST.CDS.583 or ERR2221109.contigs.RAST.CDS.5725) or (ERR2221109.contigs.RAST.CDS.3855 or ERR2221109.contigs.RAST.CDS.912 or ERR2221109.contigs.RAST.CDS.4246 or ERR2221109.contigs.RAST.CDS.868 or ERR2221109.contigs.RAST.CDS.2276).
- H2O + Stachyose ⇌ D-Galactose + Raffinose in the cytosol. a-galactosidase (stachyose) (EC 3.2.1.22), encoded by ERR2221109.contigs.RAST.CDS.2897 or ERR2221109.contigs.RAST.CDS.3100 or ERR2221109.contigs.RAST.CDS.3951 or ERR2221109.contigs.RAST.CDS.2174 or ERR2221109.contigs.RAST.CDS.6561 or ERR2221109.contigs.RAST.CDS.3138 or ERR2221109.contigs.RAST.CDS.2999 or ERR2221109.contigs.RAST.CDS.1977 or ERR2221109.contigs.RAST.CDS.568.
- H2O + Raffinose → D-Galactose + Sucrose in the cytosol. Raffinose galactohydrolase (EC 3.2.1.22), encoded by ERR2221109.contigs.RAST.CDS.3100 or ERR2221109.contigs.RAST.CDS.2897 or ERR2221109.contigs.RAST.CDS.6561 or ERR2221109.contigs.RAST.CDS.2174 or ERR2221109.contigs.RAST.CDS.3951 or ERR2221109.contigs.RAST.CDS.568 or ERR2221109.contigs.RAST.CDS.1977 or ERR2221109.contigs.RAST.CDS.2999 or ERR2221109.contigs.RAST.CDS.3138.
- H2O + Sucrose → D-Fructose + D-glucose in the cytosol. sucrose hydrolyzing enzyme (EC 3.2.1.26), encoded by ERR2221109.contigs.RAST.CDS.3903 or ERR2221109.contigs.RAST.CDS.6411.
- H2O + Raffinose → D-Fructose + Melibiose in the cytosol. raffinose hydrolyzing enzyme (EC 3.2.1.26), encoded by ERR2221109.contigs.RAST.CDS.5473 or ERR2221109.contigs.RAST.CDS.882 or ERR2221109.contigs.RAST.CDS.4957 or ERR2221109.contigs.RAST.CDS.5954 or ERR2221109.contigs.RAST.CDS.2573.
- H2O + Melibiose → D-Galactose + D-glucose in the cytosol. a-galactosidase (melibiose) (EC 3.2.1.22), encoded by ERR2221109.contigs.RAST.CDS.3138 or ERR2221109.contigs.RAST.CDS.2999 or ERR2221109.contigs.RAST.CDS.1977 or ERR2221109.contigs.RAST.CDS.568 or ERR2221109.contigs.RAST.CDS.3100 or ERR2221109.contigs.RAST.CDS.2897 or ERR2221109.contigs.RAST.CDS.3951 or ERR2221109.contigs.RAST.CDS.2174 or ERR2221109.contigs.RAST.CDS.6561.

Genes: ERR2221109.contigs.RAST.CDS.2709, ERR2221109.contigs.RAST.CDS.6442, ERR2221109.contigs.RAST.CDS.6320, ERR2221109.contigs.RAST.CDS.6440, ERR2221109.contigs.RAST.CDS.5413, ERR2221109.contigs.RAST.CDS.583, ERR2221109.contigs.RAST.CDS.5725, ERR2221109.contigs.RAST.CDS.3855, ERR2221109.contigs.RAST.CDS.912, ERR2221109.contigs.RAST.CDS.4246, ERR2221109.contigs.RAST.CDS.868, ERR2221109.contigs.RAST.CDS.2276, ERR2221109.contigs.RAST.CDS.3138, ERR2221109.contigs.RAST.CDS.2999, ERR2221109.contigs.RAST.CDS.1977, ERR2221109.contigs.RAST.CDS.568, ERR2221109.contigs.RAST.CDS.3100, ERR2221109.contigs.RAST.CDS.2897, ERR2221109.contigs.RAST.CDS.3951, ERR2221109.contigs.RAST.CDS.2174, ERR2221109.contigs.RAST.CDS.6561, ERR2221109.contigs.RAST.CDS.5473, ERR2221109.contigs.RAST.CDS.882, ERR2221109.contigs.RAST.CDS.4957, ERR2221109.contigs.RAST.CDS.5954, ERR2221109.contigs.RAST.CDS.2573, ERR2221109.contigs.RAST.CDS.3903, ERR2221109.contigs.RAST.CDS.6411